PlantCoreMetabolism v1.3.0 (Toepfer-Lab/Metabolic_Plasticity_C4): glyoxylatecycle, TCAcyclevariationIII(eukaryotic), TCAcyclevariationIV
Organism: an organism or community that the file does not name
6 reactions.

reaction | equation | compartment | EC | gene rule | PMID
ACONITATEDEHYDR-RXN:Aconitate hydratase | Citrate <-> H2O + CIS-ACONITATE | cytoplasm | 4.2.1.3 | - | -
ACONITATEHYDR-RXN:NIL | CIS-ACONITATE + H2O <-> THREO-DS-ISO-CITRATE | cytoplasm | 4.2.1.3 | - | -
CITSYN-RXN:Citrate (si)-synthase | H2O + OXALACETIC_ACID + ACETYL-COA -> Citrate + H+ + CO-A | peroxisome | 2.3.3.1 | - | -
CITSYN-RXN:Citrate (si)-synthase | H2O + OXALACETIC_ACID + ACETYL-COA -> Citrate + CO-A + H+ | mitochondrion | 2.3.3.1 | - | -
ACONITATEDEHYDR-RXN:Aconitate hydratase | Citrate <-> H2O + CIS-ACONITATE | mitochondrion | 4.2.1.3 | - | -
ACONITATEHYDR-RXN:NIL | H2O + CIS-ACONITATE <-> THREO-DS-ISO-CITRATE | mitochondrion | 4.2.1.3 | - | -